GCF_000020425.1-checkpoint (canc1993/cheshire-gapfilling): Nucleotide Salvage Pathway
Organism: an organism or community that the file does not name
87 reactions and 40 genes.
The model file names no subsystems; reactions are grouped by the subsystem or pathway that their identifiers have in BiGG, VMH, KEGG or MetaCyc, so a group may be only a fragment of its pathway.

reaction | equation | compartment | EC | gene rule | PMID
Adenylate kinase | AMP + ATP <-> 2 ADP | cytosol | 2.7.4.3 | WP_012578467.1 | -
Adentylate kinase (GTP) | AMP + GTP <-> ADP + GDP | cytosol | 2.7.4.4 | WP_012578467.1 | -
Adenylate cyclase | ATP -> CAMP + Diphosphate | cytosol | 4.6.1.1 | - | -
3',5'-cyclic-nucleotide phosphodiesterase | CAMP + H2O -> AMP + H+ | cytosol | 3.1.4.53 | WP_012577032.1 | -
ADPribose diphosphatase | ADPribose + H2O -> AMP + 2 H+ + Alpha-D-Ribose 5-phosphate | cytosol | 3.6.1.13 | G_WP_012577276_1 or WP_012578040.1 | -
Adenine phosphoribosyltransferase | Adenine + 5-Phospho-alpha-D-ribose 1-diphosphate -> AMP + Diphosphate | cytosol | 2.4.2.8 | G_WP_012576955_1 or WP_012577507.1 | -
Ap4A synthetase | 2 ATP + H+ -> P1,P4-Bis(5'-adenosyl) tetraphosphate + Diphosphate | cytosol | 2.7.7 | WP_014485148.1 | -
Ap4A hydrolase | P1,P4-Bis(5'-adenosyl) tetraphosphate + H2O -> 2 ADP + 2 H+ | cytosol | 3.6.1.41 | - | -
ATP amine hydrolysis (spontaneous) | ATP + H+ + H2O -> ITP + Ammonium | cytosol | 3.5.4.18 | none (spontaneous) | -
Adentylate kinase (ITP) | AMP + ITP <-> ADP + IDP | cytosol | - | WP_012578467.1 | -
Nucleoside-triphosphatase (ITP) | H2O + ITP -> H+ + IDP + Phosphate | cytosol | 3.6.1.5 | - | -
Nucleoside triphosphate pyrophosphorylase (itp) | H2O + ITP -> H+ + IMP + Diphosphate | cytosol | 3.6.1.8 | WP_012576833.1 | -
Cytosine deaminase | Cytosine + H+ + H2O -> Ammonium + Uracil | cytosol | 3.5.4.1 | WP_011068625.1 | -
Dihydrouracil dehydrogenase (NAD) | 5,6-dihydrouracil + NAD+ <-> H+ + NADH + Uracil | cytosol | 1.3.1.1 | - | -
Uracil phosphoribosyltransferase | 5-Phospho-alpha-D-ribose 1-diphosphate + Uracil -> Diphosphate + UMP | cytosol | 2.4.2.9 | WP_012578588.1 | -
UMP kinase | ATP + UMP <-> ADP + UDP | cytosol | 2.7.4.4 | G_WP_012577410_1 or WP_012577514.1 | -
Cytidylate kinase (CMP) | ATP + CMP <-> ADP + CDP | cytosol | 2.7.4.25 | G_WP_012577410_1 or WP_012577514.1 | -
Nucleoside-diphosphate kinase (ATP:CDP) | ATP + CDP <-> ADP + CTP | cytosol | 2.7.4.6 | WP_012578467.1 | -
Nucleoside triphosphate pyrophosphorylase (ctp) | CTP + H2O -> CMP + H+ + Diphosphate | cytosol | 3.6.1.8 | WP_012577809.1 | -
Ribonucleoside triphosphate reductase  CTP | CTP + Reduced thioredoxin -> DCTP + H2O + Oxidized thioredoxin | cytosol | 1.17.4.2 | G_WP_003828388_1 or WP_012577012.1 | -
DCTP deaminase | DCTP + H+ + H2O -> DUTP + Ammonium | cytosol | 3.5.4.13 | WP_007051821.1 | -
DUTP diphosphatase | DUTP + H2O -> DUMP + H+ + Diphosphate | cytosol | 3.6.1.23 | G_WP_012577334_1 or WP_032745258.1 | -
Thymidylate synthase | DUMP + 5,10-Methylenetetrahydrofolate -> 7,8-Dihydrofolate + DTMP | cytosol | 2.1.1.45 | G_WP_014485141_1 or WP_077323863.1 | -
DTMP kinase | ATP + DTMP <-> ADP + DTDP | cytosol | 2.7.4.9 | WP_012576624.1 | -
Nucleoside-diphosphate kinase (ATP:dTDP) | ATP + DTDP <-> ADP + DTTP | cytosol | 2.7.4.6 | WP_012578467.1 | -
Nucleoside triphosphate pyrophosphorylase (dttp) | DTTP + H2O -> DTMP + H+ + Diphosphate | cytosol | 3.6.1.19 | G_WP_012577809_1 or WP_032745258.1 | -
Uridylate kinase (dUMP) | ATP + DUMP <-> ADP + DUDP | cytosol | 2.7.4.9 | G_WP_012576624_1 or WP_012577410.1 or WP_012577514.1 | -
Nucleoside-diphosphate kinase (ATP:dUDP) | ATP + DUDP <-> ADP + DUTP | cytosol | 2.7.4.6 | WP_012578467.1 | -
Nucleoside-diphosphate kinase (ATP:dCDP) | ATP + DCDP <-> ADP + DCTP | cytosol | 2.7.4.6 | WP_012578467.1 | -
Nucleoside triphosphate pyrophosphorylase (dctp) | DCTP + H2O -> DCMP + H+ + Diphosphate | cytosol | 3.6.1.65 | G_WP_012577809_1 or WP_032745258.1 | -
Cytidylate kinase (dCMP) | ATP + DCMP <-> ADP + DCDP | cytosol | 2.7.4.25 | G_WP_012577410_1 or WP_012577514.1 | -
Ribonucleoside-triphosphate reductase (CTP) (flavodoxin) | CTP + Flavodoxin (reduced) - obsolete -> DCTP + H2O + Flavodoxin (oxidized) - obsolete | cytosol | - | G_WP_012577012_1 or WP_077323869.1 | -
Ribonucleoside-triphosphate reductase (CTP) (flavodoxin) | CTP + 2 Flavodoxin reduced + 2 H+ -> DCTP + 2 Flavodoxin semi oxidized + H2O | cytosol | - | G_WP_012577012_1 or WP_077323869.1 or (G_WP_012577012_1 and WP_077323869.1) | -
Ribonucleoside-diphosphate reductase (CDP) | CDP + Reduced thioredoxin -> DCDP + H2O + Oxidized thioredoxin | cytosol | 1.17.4.1 | G_WP_003828388_1 or (G_WP_012578689_1 and WP_012578690.1) | -
Ribonucleoside-diphosphate reductase (CDP) (glutaredoxin) | CDP + Glutaredoxin (reduced) -> DCDP + Glutaredoxin (oxidized) + H2O | cytosol | - | G_WP_012578689_1 or WP_012578690.1 or (G_WP_012578689_1 and WP_012578690.1) | -
Diguanylate cyclase | 2 GTP -> 2 Diphosphate + Cyclic diguanosine monophosphate | cytosol | - | G_WP_012576792_1 or WP_012576793.1 or WP_012577032.1 or WP_012578060.1 | -
GTP diphosphohydrolase | GTP + 2 H2O -> GMP + 2 H+ + 2 Phosphate | cytosol | 3.6.1.5 | WP_077323774.1 | -
Guanylate kinase (GMP:ATP) | ATP + GMP <-> ADP + GDP | cytosol | 2.7.4.8 | WP_012577129.1 | -
GTP amine hydrolysis (spontaneous) | GTP + H+ + H2O -> Ammonium + XTP | cytosol | - | none (spontaneous) | -
Nucleoside triphosphate pyrophosphorylase (xtp) | H2O + XTP -> H+ + Diphosphate + Xanthosine 5'-phosphate | cytosol | 3.6.1.66 | WP_012576833.1 | -
Inosine hydrolase | H2O + Inosine -> Hypoxanthine + D-Ribose | cytosol | 3.2.2.8 | G_WP_012576799_1 or WP_012578280.1 | -
Hypoxanthine phosphoribosyltransferase (Hypoxanthine) | Hypoxanthine + 5-Phospho-alpha-D-ribose 1-diphosphate -> IMP + Diphosphate | cytosol | 2.4.2.8 | WP_012576955.1 | -
Purine-nucleoside phosphorylase (Deoxyinosine) | Deoxyinosine + Phosphate <-> 2-Deoxy-D-ribose 1-phosphate + Hypoxanthine | cytosol | 2.4.2.4 | - | -
Purine-nucleoside phosphorylase (Deoxyguanosine) | Deoxyguanosine + Phosphate <-> 2-Deoxy-D-ribose 1-phosphate + Guanine | cytosol | 2.4.2.4 | - | -
Thymidine phosphorylase | Phosphate + Thymidine <-> 2-Deoxy-D-ribose 1-phosphate + Thymine | cytosol | 2.4.2.4 | - | -
Guanine deaminase | Guanine + H+ + H2O -> Ammonium + Xanthine | cytosol | 3.5.4.3 | WP_011068625.1 | -
Xanthine phosphoribosyltransferase | 5-Phospho-alpha-D-ribose 1-diphosphate + Xanthine -> Diphosphate + Xanthosine 5'-phosphate | cytosol | 2.4.2.8 | G_WP_012576955_1 or WP_012577931.1 | -
Guanine phosphoribosyltransferase | Guanine + 5-Phospho-alpha-D-ribose 1-diphosphate -> GMP + Diphosphate | cytosol | 2.4.2.8 | WP_012576955.1 | -
Linear diguanylate phosphodiesterase | H2O + 5-Phosphoguanylyl(3->5)guanosine -> 2 GMP + H+ | cytosol | - | - | -
Nucleoside-diphosphate kinase (ATP:GDP) | ATP + GDP <-> ADP + GTP | cytosol | 2.7.4.6 | WP_012578467.1 | -
Nucleoside-diphosphate kinase (ATP:UDP) | ATP + UDP <-> ADP + UTP | cytosol | 2.7.4.6 | WP_012578467.1 | -
Nucleoside triphosphate pyrophosphorylase (utp) | H2O + UTP -> H+ + Diphosphate + UMP | cytosol | 3.6.1.8 | WP_012577809.1 | -
Ribonucleoside triphosphate reductase  UTP | Reduced thioredoxin + UTP -> DUTP + H2O + Oxidized thioredoxin | cytosol | 1.17.4.2 | G_WP_003828388_1 or WP_012577012.1 | -
Ribonucleoside-triphosphate reductase (UTP) (flavodoxin) | UTP + Flavodoxin (reduced) - obsolete -> DUTP + H2O + Flavodoxin (oxidized) - obsolete | cytosol | - | G_WP_012577012_1 or WP_077323869.1 | -
Ribonucleoside-triphosphate reductase (UTP) (flavodoxin) | 2 Flavodoxin reduced + 2 H+ + UTP -> DUTP + 2 Flavodoxin semi oxidized + H2O | cytosol | - | G_WP_012577012_1 or WP_077323869.1 or (G_WP_012577012_1 and WP_077323869.1) | -
Nicotinate-nucleotide adenylyltransferase | ATP + H+ + Nicotinate D-ribonucleotide <-> Deamino-NAD+ + Diphosphate | cytosol | 2.7.7.18 | WP_014485048.1 | -
5'-nucleotidase (AMP) | AMP + H2O -> Adenosine + Phosphate | cytosol | 3.1.3.5 | - | -
Adenosine kinase | Adenosine + ATP -> ADP + AMP + H+ | cytosol | 2.7.1.74 | WP_012578467.1 | -
Nucleoside triphosphate pyrophosphorylase (gtp) | GTP + H2O -> GMP + H+ + Diphosphate | cytosol | 3.6.1.8 | WP_012577809.1 | -
Nucleoside triphosphate pyrophosphorylase (atp) | ATP + H2O -> AMP + H+ + Diphosphate | cytosol | 3.6.1.8 | WP_012577809.1 | -
Nucleoside triphosphate tripolyhydrolase | GTP + H2O -> Guanosine + Inorganic triphosphate | cytosol | - | WP_077323819.1 | -
Pyruvate kinase(2) | H+ + Phosphoenolpyruvate + UDP -> Pyruvate + UTP | cytosol | 2.7.1.40 | - | -
Ribonucleoside-diphosphate reductase (ADP) | ADP + Reduced thioredoxin -> DADP + H2O + Oxidized thioredoxin | cytosol | 1.17.4.1 | WP_003828388.1 | -
Deoxyadenylate kinase | ATP + DAMP <-> ADP + DADP | cytosol | 2.7.4.3 | WP_012578467.1 | -
Nucleoside-diphosphate kinase (ATP:dADP) | ATP + DADP <-> ADP + DATP | cytosol | 2.7.4.6 | WP_012578467.1 | -
DATP amine hydrolysis (spontaneous) | DATP + H+ + H2O -> DITP + Ammonium | cytosol | - | none (spontaneous) | -
Nucleoside triphosphate pyrophosphorylase (ditp) | DITP + H2O -> DIMP + H+ + Diphosphate | cytosol | 3.6.1.66 | WP_012576833.1 | -
5'-nucleotidase (dIMP) | DIMP + H2O -> Deoxyinosine + Phosphate | cytosol | - | - | -
Nucleoside triphosphate pyrophosphorylase (datp) | DATP + H2O -> DAMP + H+ + Diphosphate | cytosol | 3.6.1.19 | WP_012577809.1 | -
Ribonucleoside-diphosphate reductase (ADP) (glutaredoxin) | ADP + Glutaredoxin (reduced) -> DADP + Glutaredoxin (oxidized) + H2O | cytosol | - | G_WP_012578689_1 or WP_012578690.1 or (G_WP_012578689_1 and WP_012578690.1) | -
Ribonucleoside-diphosphate reductase (GDP) | GDP + Reduced thioredoxin -> DGDP + H2O + Oxidized thioredoxin | cytosol | 1.17.4.1 | G_WP_003828388_1 or (G_WP_012578689_1 and WP_012578690.1) | -
Deoxyguanylate kinase (dGMP:ATP) | ATP + DGMP <-> ADP + DGDP | cytosol | 2.7.4.8 | WP_012577129.1 | -
Nucleoside-diphosphate kinase (ATP:dGDP) | ATP + DGDP <-> ADP + DGTP | cytosol | 2.7.4.6 | WP_012578467.1 | -
Nucleoside triphosphate pyrophosphorylase (dgtp) | DGTP + H2O -> DGMP + H+ + Diphosphate | cytosol | 3.6.1.19 | WP_012577809.1 | -
5'-nucleotidase (dGMP) | DGMP + H2O -> Deoxyguanosine + Phosphate | cytosol | 3.1.3.89 | - | -
Nucleoside triphosphate tripolyhydrolase | DGTP + H2O -> Deoxyguanosine + Inorganic triphosphate | cytosol | 3.1.5.1 | WP_077323819.1 | -
Ribonucleoside-diphosphate reductase (GDP) (glutaredoxin) | GDP + Glutaredoxin (reduced) -> DGDP + Glutaredoxin (oxidized) + H2O | cytosol | - | G_WP_012578689_1 or WP_012578690.1 or (G_WP_012578689_1 and WP_012578690.1) | -
Ribonucleoside-diphosphate reductase (UDP) | Reduced thioredoxin + UDP -> DUDP + H2O + Oxidized thioredoxin | cytosol | 1.17.4.1 | WP_003828388.1 | -
Ribonucleoside-diphosphate reductase (UDP) (glutaredoxin) | Glutaredoxin (reduced) + UDP -> DUDP + Glutaredoxin (oxidized) + H2O | cytosol | - | G_WP_012578689_1 or WP_012578690.1 or (G_WP_012578689_1 and WP_012578690.1) | -
Ribonucleoside triphosphate reductase  ATP | ATP + Reduced thioredoxin -> DATP + H2O + Oxidized thioredoxin | cytosol | 1.17.4.2 | G_WP_003828388_1 or WP_012577012.1 | -
Ribonucleoside-triphosphate reductase (ATP) (flavodoxin) | ATP + Flavodoxin (reduced) - obsolete -> DATP + H2O + Flavodoxin (oxidized) - obsolete | cytosol | - | G_WP_012577012_1 or WP_077323869.1 | -
Ribonucleoside-triphosphate reductase (ATP) (flavodoxin) | ATP + 2 Flavodoxin reduced + 2 H+ -> DATP + 2 Flavodoxin semi oxidized + H2O | cytosol | - | G_WP_012577012_1 or WP_077323869.1 or (G_WP_012577012_1 and WP_077323869.1) | -
Ribonucleoside triphosphate reductase  GTP | GTP + Reduced thioredoxin -> DGTP + H2O + Oxidized thioredoxin | cytosol | 1.17.4.2 | G_WP_003828388_1 or WP_012577012.1 | -
Ribonucleoside-triphosphate reductase (GTP) (flavodoxin) | GTP + Flavodoxin (reduced) - obsolete -> DGTP + H2O + Flavodoxin (oxidized) - obsolete | cytosol | - | G_WP_012577012_1 or WP_077323869.1 | -
Ribonucleoside-triphosphate reductase (GTP) (flavodoxin) | 2 Flavodoxin reduced + GTP + 2 H+ -> DGTP + 2 Flavodoxin semi oxidized + H2O | cytosol | - | G_WP_012577012_1 or WP_077323869.1 or (G_WP_012577012_1 and WP_077323869.1) | -
Thymidine kinase (ATP:thymidine) | ATP + Thymidine -> ADP + DTMP + H+ | cytosol | 2.7.1.21 | WP_012576624.1 | -
Xanthosine hydrolase | H2O + Xanthosine -> D-Ribose + Xanthine | cytosol | 3.2.2.1 | WP_012578280.1 | -

Genes: WP_012578467.1, G_WP_012577276_1, WP_012578040.1, G_WP_012576955_1, WP_012577507.1, WP_014485148.1, WP_011068625.1, G_WP_012577410_1, WP_012577514.1, WP_007051821.1, WP_012577129.1, G_WP_012576792_1, WP_012576793.1, WP_012577032.1, WP_012578060.1, WP_012576624.1, G_WP_012577334_1, WP_032745258.1, WP_077323774.1, WP_012576955.1, G_WP_012576799_1, WP_012578280.1, WP_014485048.1, WP_012577809.1, WP_012576833.1, G_WP_012577809_1, WP_077323819.1, WP_003828388.1, G_WP_012578689_1, WP_012578690.1, G_WP_003828388_1, WP_012577012.1, G_WP_012577012_1, WP_077323869.1, G_WP_014485141_1, WP_077323863.1, WP_012578588.1, G_WP_012576624_1, WP_012577410.1, WP_012577931.1